One subsystem of KBase model GCF_000024945.1, a genome-scale metabolic model of Veillonella parvula DSM 2008: 9 reactions and 12 genes.
The model file names no subsystems; reactions are grouped by the subsystem or pathway that their identifiers have in BiGG, VMH, KEGG or MetaCyc, so a group may be only a fragment of its pathway.

- H2O + L-Asparagine <-> NH3 + L-Aspartate in the cytosol. L-Asparagine amidohydrolase (EC 3.5.1.1, 3.5.1.38), encoded by VPAR_RS01385.
- 2-Oxoglutarate + L-Aspartate <-> L-Glutamate + Oxaloacetate in the cytosol. L-Aspartate:2-oxoglutarate aminotransferase (EC 2.6.1.1), encoded by VPAR_RS05590 and VPAR_RS00380.
- L-Glutamine + D-fructose-6-phosphate <-> L-Glutamate + D-Glucosamine phosphate in the cytosol. L-glutamine:D-fructose-6-phosphate isomerase (deaminating) (EC 2.6.1.16), encoded by VPAR_RS01490.
- H2O + NAD + L-Glutamate <-> NADH + NH3 + 2-Oxoglutarate + H+ in the cytosol. L-Glutamate:NAD+ oxidoreductase (deaminating) (EC 1.4.1.2, 1.4.1.3, 1.4.1.4), encoded by VPAR_RS07935.
- NADP + 2 L-Glutamate <-> NADPH + 2-Oxoglutarate + L-Glutamine + H+ in the cytosol. L-Glutamate:NADP+ oxidoreductase (transaminating) (EC 1.4.1.13), encoded by VPAR_RS06390 and VPAR_RS08375 and VPAR_RS08790.
- ATP + NH3 + L-Glutamate -> ADP + Phosphate + L-Glutamine + H+ in the cytosol. L-Glutamate:ammonia ligase (ADP-forming) (EC 6.3.1.2), encoded by VPAR_RS04510.
- ATP + L-Aspartate + Citrulline <-> PPi + AMP + 2 H+ + L-Argininosuccinate in the cytosol. L-Citrulline:L-aspartate ligase (AMP-forming) (EC 6.3.4.5), encoded by VPAR_RS08020.
- L-Argininosuccinate <-> L-Arginine + Fumarate in the cytosol. 2-(Nomega-L-arginino)succinate arginine-lyase (fumarate-forming) (EC 4.3.2.1), encoded by VPAR_RS08015.
- L-Aspartate <-> NH3 + Fumarate in the cytosol. L-Aspartate ammonia-lyase (EC 3.5.1.38, 4.3.1.1), encoded by VPAR_RS07665.

Subsystem: Alanine, aspartate and glutamate metabolism